One subsystem of AGORA2 Streptococcus mutans SF12, a genome-scale metabolic model of Streptococcus mutans SF12, version 2.01: 4 reactions and 3 genes.

- Chloramphenicol + H+ + NADPH <=> H2O + NADP+ + Nitrosochloramphenicol in the cytosol. Chloramphenicol Microbiota nitroreduction, encoded by 857102.3.1616.peg or 857102.3.384.peg.
- Clonazepam + 3 H+ + 3 NADPH <=> 7-Aminoclonazepam + 2 H2O + 3 NADP+ in the cytosol. Clonazepam Microbiota nitroreduction, encoded by 857102.3.1616.peg or 857102.3.384.peg.
- Gemcitabine + H2O + H+ => 2,2-Difluorodeoxyuridine + Ammonium in the cytosol. Cytidine Deaminase (Gemcitabine), encoded by 857102.3.1041.peg.
- 3 H+ + 3 NADPH + Nitrazepam, Benzalin, Neozepam <=> 7-Amino Nitrozepam + 2 H2O + 3 NADP+ in the cytosol. Nitrazepam Microbiota nitroreduction, encoded by 857102.3.1616.peg or 857102.3.384.peg.

Subsystem: Drug metabolism